lactose degradation III in an organism or community that the file does not name
Subsystem of P_copri_DSM18205 (cumbof/muODE), a genome-scale metabolic model of an organism or community that the file does not name. It holds 6 reactions and 3 genes.

1. Lactose galactohydrolase, EC 3.2.1.108
   H2O + LACT -> D-Glucose + Galactose  (cytosol)
   Genes: NZ_GG662006_1_36 or NZ_GG662010_1_217 or NZ_GG662012_1_101

2. Lactose galactohydrolase, EC 3.2.1.108
   H2O + beta-Lactose -> beta-D-Glucose + beta D-Galactose  (cytosol)
   Genes: NZ_GG662006_1_36 or NZ_GG662010_1_217 or NZ_GG662012_1_101

3. Lactose galactohydrolase, EC 3.2.1.108
   H2O + LACT -> Galactose + ALPHA-D-GLUCOSE  (cytosol)
   Genes: NZ_GG662006_1_36 or NZ_GG662010_1_217 or NZ_GG662012_1_101

4. Lactose galactohydrolase, EC 3.2.1.108
   H2O + LACT -> beta D-Galactose + ALPHA-D-GLUCOSE  (cytosol)
   Genes: NZ_GG662006_1_36 or NZ_GG662010_1_217 or NZ_GG662012_1_101

5. Lactase, EC 3.2.1.108
   H2O + LACT -> beta-D-Glucose + beta D-Galactose  (cytosol)
   Genes: NZ_GG662006_1_36 or NZ_GG662010_1_217 or NZ_GG662012_1_101

6. Lactose galactohydrolase, EC 3.2.1.108
   H2O + beta-Lactose -> D-Glucose + Galactose  (cytosol)
   Genes: NZ_GG662006_1_36 or NZ_GG662010_1_217 or NZ_GG662012_1_101